Fatty Acid Degradation in Mycobacterium leprae TN
Subsystem of KBase model GCF_000195855.1, a genome-scale metabolic model of Mycobacterium leprae TN. It holds 7 reactions and 10 genes.
The model file names no subsystems; reactions are grouped by the subsystem or pathway that their identifiers have in BiGG, VMH, KEGG or MetaCyc, so a group may be only a fragment of its pathway.

1. (S)-3-Hydroxybutanoyl-CoA:NAD+ oxidoreductase, EC 1.1.1.211, 1.1.1.35
   NAD + (S)-3-Hydroxybutyryl-CoA ⇌ NADH + H+ + Acetoacetyl-CoA  (cytosol)
   Genes: ML2161 and ML2461
   KEGG R01975

2. Acetyl-CoA:acetyl-CoA C-acetyltransferase, EC 2.3.1.9
   2 Acetyl-CoA ⇌ CoA + Acetoacetyl-CoA  (cytosol)
   Genes: ML2162 or (ML2564 and ML1158) or (ML2564 and ML1158)
   KEGG R00238

3. acyl-CoA dehydrogenase (octanoyl-CoA)
   NADH + H+ + (2E)-Octenoyl-CoA → NAD + Octanoyl-CoA  (cytosol)
   Genes: ML0737

4. acyl-CoA dehydrogenase (tetradecanoyl-CoA)
   NADH + H+ + (2E)-Tetradecenoyl-CoA → NAD + Myristoyl-CoA  (cytosol)
   Genes: ML0737

5. (S)-3-Hydroxybutanoyl-CoA 3-epimerase, EC 5.1.2.3
   (S)-3-Hydroxybutyryl-CoA ⇌ (R)-3-Hydroxybutanoyl-CoA  (cytosol)
   Genes: ML2161
   KEGG R03276

6. (S)-3-Hydroxybutanoyl-CoA hydro-lyase, EC 4.2.1.-, 4.2.1.17, 4.2.1.55
   (S)-3-Hydroxybutyryl-CoA ⇌ H2O + Crotonyl-CoA  (cytosol)
   Genes: ML1241 and ML0120 and ML1724 and ML2118
   KEGG R03026

7. Butanoyl-CoA:oxygen 2-oxidoreductase, EC 1.3.3.6, 1.3.8.1, 1.3.99.-
   Crotonyl-CoA + FADH2 → FAD + H+ + Butyryl-CoA  (cytosol)
   Genes: ML0737
   KEGG R01175

Genes: ML2161, ML2461, ML2162, ML2564, ML1158, ML0737, ML1241, ML0120, ML1724, ML2118